# De Novo Triacylglycerol Biosynthesis TG(20:0/a-17:0/21:0) (SMP0033992, PW034894)

Organism: Homo sapiens
Category: Metabolite Pathway / Metabolic

## Description
A triglyceride (TG, triacylglycerol, TAG, or triacylglyceride) is an ester derived from glycerol and three fatty acids. Triglycerides are the main constituents of body fat in humans and other animals, as well as vegetable fat. They are also present in the blood to enable the bidirectional transference of adipose fat and blood glucose from the liver, and are a major component of human skin oils. (Wikipedia) De novo biosynthesis of triglycerides is also known as the phosphatidic acid pathway, and it is mainly associated with the liver and adipose tissue. All membrane-localized enzymes are coloured dark green in the image. First, dihydroxyacetone phosphate (or glycerone phosphate) from glycolysis is used by the cytosolic enzyme glycerol-3-phosphate dehydrogenase [NAD(+)] to synthesize sn-glycerol 3-phosphate. Second, the mitochondrial outer membrane enzyme glycerol-3-phosphate acyltransferase esterifies an acyl-group to the sn-1 position of sn-glycerol 3-phosphate to form 1-acyl-sn-glycerol 3-phosphate (lysophosphatidic acid or LPA). The next three steps are localized to the endoplasmic reticulum membrane. The enzyme 1-acyl-sn-glycerol-3-phosphate acyltransferase converts LPA into phosphatidic acid (1,2-diacyl-sn-glycerol 3-phosphate) by esterifying an acyl-group to the sn-2 position of the glycerol backbone. Next, magnesium-dependent phosphatidate phosphatase catalyzes the conversion of phosphatidic acid into diacylglycerol. Last, the enzyme diacylglycerol O-acyltransferase synthesizes triacylglycerol from diacylglycerol and a fatty acyl-CoA.

## Steps
1. NADH + Dihydroxyacetone phosphate + Hydrogen Ion => NAD + Glycerol 3-phosphate; catalysed by Glycerol-3-phosphate dehydrogenase [NAD(+)], cytoplasmic (GPD1)
2. Eicosanoyl-CoA + Glycerol 3-phosphate => Coenzyme A + LPA(20:0/0:0); catalysed by Glycerol-3-phosphate acyltransferase 1, mitochondrial (GPAM)
3. Anteisoheptadecanoyl-CoA + LPA(20:0/0:0) => Coenzyme A + PA(20:0/a-17:0); catalysed by 1-acyl-sn-glycerol-3-phosphate acyltransferase alpha (AGPAT1)
4. Water + PA(20:0/a-17:0) => DG(20:0/a-17:0/0:0) + Phosphate; catalysed by Phosphatidate phosphatase LPIN1 (LPIN1)
5. Heneicosanoyl-CoA + DG(20:0/a-17:0/0:0) => Coenzyme A + TG(20:0/a-17:0/21:0); catalysed by Diacylglycerol O-acyltransferase 1 (DGAT1)

## Linked pathways
Glycolysis via Dihydroxyacetone phosphate

## Proteins
Glycerol-3-phosphate acyltransferase 1, mitochondrial (GPAM, Q9HCL2); Glycerol-3-phosphate dehydrogenase [NAD(+)], cytoplasmic (GPD1, P21695); 1-acyl-sn-glycerol-3-phosphate acyltransferase alpha (AGPAT1, Q99943); Diacylglycerol O-acyltransferase 1 (DGAT1, O75907); Phosphatidate phosphatase LPIN1 (LPIN1, Q14693)

## Metabolites
Anteisoheptadecanoyl-CoA; Coenzyme A; DG(20:0/a-17:0/0:0); Dihydroxyacetone phosphate; Eicosanoyl-CoA; Glycerol 3-phosphate; Heneicosanoyl-CoA; Hydrogen Ion; LPA(20:0/0:0); NAD; NADH; PA(20:0/a-17:0); Phosphate; TG(20:0/a-17:0/21:0); Water

## References
PMID 18238778, PMID 21873652, PMID 16214399, PMID 8944226, PMID 24549054, PMID 7772607, PMID 14702039, PMID 17974005